Zymoseptoria_tritici_st99ch_3d1_gca_900184105.ST99CH_3D1-O--79.24207427904297 (icakin/zt-temperature-prothioconazole): Phenylpropanoid biosynthesis
Organism: Zymoseptoria tritici
3 reactions.
The model file names no subsystems; reactions are grouped by the subsystem or pathway that their identifiers have in BiGG, VMH, KEGG or MetaCyc, so a group may be only a fragment of its pathway.

1. coniferyl alcohol:NADP+ oxidoreductase (1.1.1.194|1.1.1.195) (UF00071_C)
   coniferyl aldehyde + H+ + NADPH(4-) <-> coniferol + NADP(3-)  (cytosol)

2. Coniferyl aldehyde:NADP+ oxidoreductase (CoA-feruloylating) (1.2.1.44) (UF00508_C)
   feruloyl-CoA(4-) + H+ + NADPH(4-) <-> coenzyme A(4-) + coniferyl aldehyde + NADP(3-)  (cytosol)

3. Coniferyl aldehyde:NADP oxidoreductase (1.2.1.68) (UF00530_C)
   coniferyl aldehyde + H2O + NADP(3-) -> ferulate(1-) + 2 H+ + NADPH(4-)  (cytosol)